Tyrosine metabolism in Escherichia coli KTE137
Subsystem of AGORA2 Escherichia coli KTE137, a genome-scale metabolic model of Escherichia coli KTE137, version 2.01. It holds 9 reactions and 20 genes.

1. 3, 4-Dihydroxyphenylethyleneglycol:NAD+ Oxidoreductase, EC 1.1.1.1
   3,4-Dihydroxymandelaldehyde + proton + Nicotinamide adenine dinucleotide - reduced <-> 3,4-Dihydroxyphenylethyleneglycol + Nicotinamide adenine dinucleotide  (cytosol)
   Genes: WP_000234746.1 or WP_001528388.1 or WIY_RS19645 or WIY_RS03305 or WIY_RS15955 or WIY_RS21340 or WP_000737369.1 or WIY_RS16950 or WIY_RS05050 or WIY_RS01200
   Rhea 31150; KEGG R04880; MetaNetX MNXR94833

2. Arogenate dehydrogenase (NAD+), EC 1.3.1.43
   L-Arogenate + Nicotinamide adenine dinucleotide <-> Carbon dioxide + Nicotinamide adenine dinucleotide - reduced + L-tyrosine  (cytosol)
   Genes: 1169387.3.2787_10_23.peg
   MetaNetX MNXR7251

3. 2-iminoacetate synthase
   S-Adenosyl-L-methionine + Nicotinamide adenine dinucleotide phosphate - reduced + L-tyrosine <-> 5-Deoxyadenosine + proton + Iminoglycine + L-methionine + Nicotinamide adenine dinucleotide phosphate + p-Cresol  (cytosol)
   Genes: 1169387.3.4304.peg

4. Tyrosine Transaminase, EC 2.6.1.1, 2.6.1.5, 2.6.1.57, 2.6.1.9
   2-Oxoglutarate + L-tyrosine <-> 3-(4-hydroxyphenyl)pyruvate + L-glutamate  (cytosol)
   Genes: 1169387.3.2197_20.peg or 1169387.3.2823_21.peg or 1169387.3.4383_16.peg or 1169387.3.997_16_21.peg or 1169387.3.997_16_21.peg
   KEGG R00734; MetaNetX MNXR105000

5. 4-Hydroxyphenylpyruvate:Oxygen Oxidoreductase, EC 1.13.11.27
   3-(4-hydroxyphenyl)pyruvate + O2 -> Carbon dioxide + homogentisate  (cytosol)
   Genes: WIY_RS01500 or WIY_RS01500
   Rhea 16192; KEGG R02521; MetaNetX MNXR94843

6. 4-Hydroxyphenylpyruvate:oxygen oxidoreductase (decarboxylating)
   2 3-(4-hydroxyphenyl)pyruvate + O2 -> 2 4-hydroxyphenylacetate + 2 Carbon dioxide  (cytosol)
   Genes: WP_000815365.1

7. 3-Maleylpyruvate cis-trans-isomerase
   Maleylpyruvate <-> 3-Fumarylpyruvate  (cytosol)
   Genes: WP_000861334.1

8. prephenate dehydrogenase, EC 1.3.1.12
   Nicotinamide adenine dinucleotide + Prephenate -> 3-(4-hydroxyphenyl)pyruvate + Carbon dioxide + Nicotinamide adenine dinucleotide - reduced  (cytosol)
   Genes: 1169387.3.2787_10_23.peg
   MetaNetX MNXR4402

9. PrephenateNADP+ oxidoreductase(decarboxylating), EC 1.3.1.13
   Nicotinamide adenine dinucleotide phosphate + Prephenate -> 3-(4-hydroxyphenyl)pyruvate + Carbon dioxide + Nicotinamide adenine dinucleotide phosphate - reduced  (cytosol)
   Genes: WIY_RS09945
   MetaNetX MNXR4403